Valine, leucine and isoleucine biosynthesis - Cellvibrio sp. KY-YJ-3
KEGG pathway cek00290
Organism: Cellvibrio sp. KY-YJ-3 (Prokaryotes > Bacteria > other Gammaproteobacteria > Cellvibrio)
Derived from the reference map by orthology, which does not show that the pathway is active here.
Class: Metabolism > Amino acid metabolism

[Valine/isoleucine biosynthesis, pyruvate => valine / 2-oxobutanoate => isoleucine (module M00019, complete in this genome)]
1) Pyruvate => (S)-2-Acetolactate. (S)-2-Acetolactate + CO2 <=> 2 Pyruvate (R00226, EC 2.2.1.6). Catalysed by acetolactate synthase I/II/III large subunit: D0B88_11215, D0B88_01120; acetolactate synthase I/III small subunit: D0B88_01115.
2) (S)-2-Acetolactate <=> 3-Hydroxy-3-methyl-2-oxobutanoic acid (R05071, EC 1.1.1.86). Catalysed by ketol-acid reductoisomerase: D0B88_01080.
3) 3-Hydroxy-3-methyl-2-oxobutanoic acid <=> (R)-2,3-Dihydroxy-3-methylbutanoate. (R)-2,3-Dihydroxy-3-methylbutanoate + NADP+ <=> 3-Hydroxy-3-methyl-2-oxobutanoic acid + NADPH + H+ (R04440, EC 1.1.1.86). Catalysed by ketol-acid reductoisomerase: D0B88_01080.
- Alternative to steps 2-3: (S)-2-Acetolactate => (R)-2,3-Dihydroxy-3-methylbutanoate. (R)-2,3-Dihydroxy-3-methylbutanoate + NADP+ <=> (S)-2-Acetolactate + NADPH + H+ (R04439, EC 1.1.1.86). Catalysed by ketol-acid reductoisomerase: D0B88_01080.
4) (R)-2,3-Dihydroxy-3-methylbutanoate => 3-Methyl-2-oxobutanoic acid. (R)-2,3-Dihydroxy-3-methylbutanoate <=> 3-Methyl-2-oxobutanoic acid + H2O (R04441, EC 4.2.1.9). Catalysed by dihydroxy-acid dehydratase: D0B88_02050.
5) 3-Methyl-2-oxobutanoic acid => L-Valine. L-Valine + 2-Oxoglutarate <=> 3-Methyl-2-oxobutanoic acid + L-Glutamate (R01214, EC 2.6.1.42). Catalysed by branched-chain amino acid aminotransferase: D0B88_02005.
6) New starting compound: 2-Oxobutanoate => (S)-2-Aceto-2-hydroxybutanoate. Pyruvate + 2-Oxobutanoate <=> (S)-2-Aceto-2-hydroxybutanoate + CO2 (R08648, EC 2.2.1.6). Catalysed by acetolactate synthase I/II/III large subunit: D0B88_11215, D0B88_01120; acetolactate synthase I/III small subunit: D0B88_01115.
7) (S)-2-Aceto-2-hydroxybutanoate <=> (R)-3-Hydroxy-3-methyl-2-oxopentanoate (R05069, EC 1.1.1.86). Catalysed by ketol-acid reductoisomerase: D0B88_01080.
8) (R)-3-Hydroxy-3-methyl-2-oxopentanoate <=> (R)-2,3-Dihydroxy-3-methylpentanoate. (R)-2,3-Dihydroxy-3-methylpentanoate + NADP+ <=> (R)-3-Hydroxy-3-methyl-2-oxopentanoate + NADPH + H+ (R05068, EC 1.1.1.86). Catalysed by ketol-acid reductoisomerase: D0B88_01080.
9) (R)-2,3-Dihydroxy-3-methylpentanoate => (S)-3-Methyl-2-oxopentanoic acid. (R)-2,3-Dihydroxy-3-methylpentanoate <=> (S)-3-Methyl-2-oxopentanoic acid + H2O (R05070, EC 4.2.1.9). Catalysed by dihydroxy-acid dehydratase: D0B88_02050.
10) (S)-3-Methyl-2-oxopentanoic acid => L-Isoleucine. L-Isoleucine + 2-Oxoglutarate <=> (S)-3-Methyl-2-oxopentanoic acid + L-Glutamate (R02199, EC 2.6.1.42). Catalysed by branched-chain amino acid aminotransferase: D0B88_02005.

[Leucine biosynthesis, 2-oxoisovalerate => 2-oxoisocaproate (module M00432, complete in this genome)]
1) 3-Methyl-2-oxobutanoic acid + Acetyl-CoA => alpha-Isopropylmalate. alpha-Isopropylmalate + CoA <=> Acetyl-CoA + 3-Methyl-2-oxobutanoic acid + H2O (R01213, EC 2.3.3.13). Catalysed by 2-isopropylmalate synthase: D0B88_07470, leuA (D0B88_03800).
2) alpha-Isopropylmalate <=> (2R,3S)-3-Isopropylmalate. alpha-Isopropylmalate <=> 2-Isopropylmaleate + H2O (R03968, EC 4.2.1.33). Catalysed by 3-isopropylmalate/(R)-2-methylmalate dehydratase large subunit: leuC (D0B88_14785); 3-isopropylmalate/(R)-2-methylmalate dehydratase small subunit: leuD (D0B88_14780). Then: (2R,3S)-3-Isopropylmalate <=> 2-Isopropylmaleate + H2O (R04001, EC 4.2.1.33). Catalysed by 3-isopropylmalate/(R)-2-methylmalate dehydratase large subunit: leuC; 3-isopropylmalate/(R)-2-methylmalate dehydratase small subunit: leuD.
3) (2R,3S)-3-Isopropylmalate => 4-Methyl-2-oxopentanoate. (2R,3S)-3-Isopropylmalate + NAD+ <=> (2S)-2-Isopropyl-3-oxosuccinate + NADH + H+ (R04426, EC 1.1.1.85). Catalysed by 3-isopropylmalate dehydrogenase: leuB (D0B88_14775). Then: 4-Methyl-2-oxopentanoate + CO2 <=> (2S)-2-Isopropyl-3-oxosuccinate (R01652). Non-enzymatic.

[Isoleucine biosynthesis, pyruvate => 2-oxobutanoate (module M00535, partly present)]
1) Pyruvate => (R)-2-Methylmalate. Reaction R07399. No gene is listed for this step.
2) (R)-2-Methylmalate => 2-Methylmaleate. (R)-2-Methylmalate <=> 2-Methylmaleate + H2O (R03896, EC 4.2.1.35). Catalysed by 3-isopropylmalate/(R)-2-methylmalate dehydratase large subunit: leuC; 3-isopropylmalate/(R)-2-methylmalate dehydratase small subunit: leuD.
3) 2-Methylmaleate => D-erythro-3-Methylmalate. 2-Methylmaleate + H2O <=> D-erythro-3-Methylmalate (R03898, EC 4.2.1.35). Catalysed by 3-isopropylmalate/(R)-2-methylmalate dehydratase large subunit: leuC; 3-isopropylmalate/(R)-2-methylmalate dehydratase small subunit: leuD.
4) D-erythro-3-Methylmalate => 2-Oxobutanoate. 2-Oxobutanoate + CO2 + NADH + H+ <=> D-erythro-3-Methylmalate + NAD+ (R00994, EC 1.1.1.85). Catalysed by 3-isopropylmalate dehydrogenase: leuB.

[Further reactions]
- L-Threonine => 2-Oxobutanoate. L-Threonine <=> 2-Oxobutanoate + Ammonia (R00996, EC 4.3.1.19). Catalysed by threonine dehydratase: ilvA (D0B88_05445).
- 3-Methyl-2-oxobutanoic acid <=> L-Valine. L-Valine + Pyruvate <=> 3-Methyl-2-oxobutanoic acid + L-Alanine (R01215, EC 2.6.1.66). Catalysed by valine--pyruvate aminotransferase: D0B88_10985; alanine-synthesizing transaminase: D0B88_10845.
- L-Leucine <=> 4-Methyl-2-oxopentanoate. L-Leucine + 2-Oxoglutarate <=> 4-Methyl-2-oxopentanoate + L-Glutamate (R01090, EC 2.6.1.42). Catalysed by branched-chain amino acid aminotransferase: D0B88_02005.

[Modules complete in this genome]
- Valine/isoleucine biosynthesis, pyruvate => valine / 2-oxobutanoate => isoleucine (M00019)
- Isoleucine biosynthesis, threonine => 2-oxobutanoate => isoleucine (M00570)
- Leucine biosynthesis, 2-oxoisovalerate => 2-oxoisocaproate (M00432)
